Drug metabolism - other enzymes in an organism or community that the file does not name
Subsystem of Model Exported from COBRA Toolbox (davinsaviro/21soilGEMs), a genome-scale metabolic model of an organism or community that the file does not name. It holds 13 reactions and 10 genes.

1. 5,6-dihydro-5-fluorouracil amidohydrolase (R08227)
   H2O + 5,6-Dihydro-5-fluorouracil -> alpha-Fluoro-beta-ureidopropionic acid  (cytoplasm)
   Genes: Cau_ji_chr_0468
   Note: Included by getKEGGModelForOrganism (using HMMs)

2. alpha-fluoro-beta-ureidopropionic acid amidohydrolase (R08228)
   H2O + alpha-Fluoro-beta-ureidopropionic acid -> CO2 + Ammonia + alpha-Fluoro-beta-alanine  (cytoplasm)
   Genes: Cau_ji_chr_4261
   Note: Included by getKEGGModelForOrganism (using HMMs)

3. 6-mercaptopurin:oxygen oxidoreductase (R08235)
   2 H2O + 2 Oxygen + 6-Mercaptopurine -> 2 Hydrogen peroxide + 6-Thiourate  (cytoplasm)
   Genes: Cau_ji_chr_1021
   Note: Included by getKEGGModelForOrganism (using HMMs)

4. 6-thioinosine 5'-monophosphate:diphosphate phospho-D-ribosyltransferase (R08237)
   5-Phospho-alpha-D-ribose 1-diphosphate + 6-Mercaptopurine -> Diphosphate + 6-Thioinosine-5'-monophosphate  (cytoplasm)
   Genes: Cau_ji_chr_1563
   Note: Included by getKEGGModelForOrganism (using HMMs)

5. 6-thioinosine 5'-monophosphate:NAD+ oxidoreductase (R08240)
   H2O + NAD+ + 6-Thioinosine-5'-monophosphate -> NADH + H+ + 6-Thioxanthine 5'-monophosphate  (cytoplasm)
   Genes: Cau_ji_chr_2103
   Note: Included by getKEGGModelForOrganism (using HMMs)

6. 6-thioxanthine 5'-monophosphate:L-glutamine amido-ligase (AMP-forming) (R08244)
   H2O + ATP + L-Glutamine + 6-Thioxanthine 5'-monophosphate -> Diphosphate + AMP + L-Glutamate + 6-Thioguanosine monophosphate  (cytoplasm)
   Genes: Cau_ji_chr_2106
   Note: Included by getKEGGModelForOrganism (using HMMs)

7. 6-methylthiopurine 5'-monophosphate ribonucleotide:diphosphate phospho-D-ribosyltransferase (R08238)
   5-Phospho-alpha-D-ribose 1-diphosphate + 6-Methylmercaptopurine -> Diphosphate + 6-Methylthiopurine 5'-monophosphate ribonucleotide  (cytoplasm)
   Genes: Cau_ji_chr_1563
   Note: Included by getKEGGModelForOrganism (using HMMs)

8. 6-thioguanosine monophosphate:diphosphate phospho-D-ribosyltransferase (R08245)
   5-Phospho-alpha-D-ribose 1-diphosphate + Thioguanine -> Diphosphate + 6-Thioguanosine monophosphate  (cytoplasm)
   Genes: Cau_ji_chr_1563
   Note: Included by getKEGGModelForOrganism (using HMMs)

9. SN38 glucuronide glucuronosohydrolase (R08260)
   H2O + SN38 glucuronide -> D-Glucuronate + SN-38  (cytoplasm)
   Genes: Cau_ji_chr_2128
   Note: Included by getKEGGModelForOrganism (using HMMs)

10. ATP:5-fluorouridine-diphosphate phosphotransferase (R11894)
   ATP + 5-Fluorouridine diphosphate -> ADP + 5-Fluorouridine triphosphate  (cytoplasm)
   Genes: Cau_ji_chr_2179
   Note: Included by getKEGGModelForOrganism (using HMMs)

11. ATP:5-fluorodeoxyuridine-diphosphate phosphotransferase (R11895)
   ATP + 5-Fluorodeoxyuridine diphosphate -> ADP + 5-Fluorodeoxyuridine triphosphate  (cytoplasm)
   Genes: Cau_ji_chr_2179
   Note: Included by getKEGGModelForOrganism (using HMMs)

12. 5-fluorodeoxyuridine-triphosphate diphosphohydrolase (R11896)
   H2O + 5-Fluorodeoxyuridine triphosphate -> Diphosphate + 5-Fluorodeoxyuridine monophosphate  (cytoplasm)
   Genes: Cau_ji_chr_4627
   Note: Included by getKEGGModelForOrganism (using HMMs)

13. isoniazid:hydrogen-peroxide oxidoreductase (R11906)
   Hydrogen peroxide + Isoniazid -> 2 H2O + Diimine + Isonicotinoyl radical  (cytoplasm)
   Genes: Cau_ji_chr_0629
   Note: Included by getKEGGModelForOrganism (using HMMs)